Phenylalanine metabolism in Escherichia coli p0305293 4
Subsystem of AGORA2 Escherichia coli p0305293 4, a genome-scale metabolic model of Escherichia coli p0305293 4, version 2.01. It holds 27 reactions and 28 genes.

reaction | equation | compartment | EC | gene rule | PMID
3HCINNMH: 3-hydroxycinnamate hydroxylase | 3-hydroxycinnamic acid + H+ + NADH + O2 => 2,3-dihydroxicinnamic acid + H2O + NAD+ | cytosol | 1.14.13.- | ECP03052934_RS03815 | -
3HPPPNH: 3-(3-hydroxy-phenyl)propionate hydroxylase | 3-(3-hydroxy-phenyl)propionate + H+ + NADH + O2 => 3-(2,3-Dihydroxyphenyl)propanoate + H2O + NAD+ | cytosol | 1.14.13.- | ECP03052934_RS03815 | -
CINNDO: Cinnamate dioxygenase | trans-Cinnamate + H+ + NADH + O2 => cis-3-(3-carboxyethenyl)-3,5-cyclohexadiene-1,2-diol + NAD+ | cytosol | 1.14.12.19, 1.14.12.- | ECP03052934_RS15755 or ECP03052934_RS15760 | -
DHCIND: 2,3-dihydroxycinnamate dehydrogenase | cis-3-(3-carboxyethenyl)-3,5-cyclohexadiene-1,2-diol + NAD+ => 2,3-dihydroxicinnamic acid + H+ + NADH | cytosol | 1.3.1.87 | ECP03052934_RS15770 | -
DDPA: 3-deoxy-D-arabino-heptulosonate 7-phosphate synthetase | D-Erythrose 4-phosphate + H2O + Phosphoenolpyruvate => 2-Dehydro-3-deoxy-D-arabino-heptonate 7-phosphate + phosphate | cytosol | 4.1.2.15 | unknown gene and (ECP03052934_RS05795 or ECP03052934_RS11470 or ECP03052934_RS16090) and unknown gene | -
DHQS: 3-dehydroquinate synthase | 2-Dehydro-3-deoxy-D-arabino-heptonate 7-phosphate => 3-Dehydroquinate + phosphate | cytosol | 4.2.3.4 | ECP03052934_RS20400 | -
DHQTi: 3-dehydroquinate dehydratase, irreversible | 3-Dehydroquinate => 3-Dehydroshikimate + H2O | cytosol | 4.2.1.10 | ECP03052934_RS11405 | -
SHK3Dr: shikimate dehydrogenase | 3-Dehydroshikimate + H+ + NADPH <=> NADP+ + Shikimate | cytosol | 1.1.1.25 | ECP03052934_RS20100 or ECP03052934_RS11400 | -
SHKK: shikimate kinase | ATP + Shikimate => ADP + H+ + Shikimate 5-phosphate | cytosol | 2.7.1.71 | 1116092.3.3980_1.peg | -
PSCVT: 3-phosphoshikimate 1-carboxyvinyltransferase | Phosphoenolpyruvate + Shikimate 5-phosphate <=> 5-O-(1-Carboxyvinyl)-3-phosphoshikimate + phosphate | cytosol | 2.5.1.19 | 1116092.3.1343_6.peg | -
CHORS: chorismate synthase | 5-O-(1-Carboxyvinyl)-3-phosphoshikimate => chorismate + phosphate | cytosol | 4.2.3.5 | 1116092.3.2884_9.peg | -
CHORM: chorismate mutase | chorismate => Prephenate | cytosol | 5.4.99.5 | 1116092.3.3132_10_13.peg or 1116092.3.3133_10_23.peg | -
LARGNAT: L-arogenate:2-oxoglutarate aminotransferase | L-Arogenate + Oxaloacetate <=> L-aspartate + Prephenate | cytosol | 2.6.1.57 | 1116092.3.1363_21.peg or 1116092.3.2564_20.peg or 1116092.3.4685_16.peg or 1116092.3.5019_21.peg | -
PPNDH: prephenate dehydratase | H+ + Prephenate => CO2 + H2O + keto-phenylpyruvate | cytosol | 4.2.1.51 | 1116092.3.3132_10_13.peg | -
PHETA1: Phenylalanine Transaminase | 2-Oxoglutarate + L-phenylalanine <=> L-glutamate + keto-phenylpyruvate | cytosol | 2.6.1.1, 2.6.1.42, 2.6.1.5, 2.6.1.57, 2.6.1.58, 2.6.1.9 | 1116092.3.1363_21.peg or 1116092.3.2564_20.peg or 1116092.3.4685_16.peg or 1116092.3.5019_21.peg | -
PPOR: Phenylpyruvate:Oxygen Oxidoreductase (Hydroxylating, Decarboxylating) | O2 + keto-phenylpyruvate => 2-Hydroxyphenylacetate + CO2 | cytosol | 1.13.11.27 | ECP03052934_RS24855 | -
HKNDDH: 2-hydroxy-6-ketonona-2,4-dienedioic acid hydrolase | H2O + 2-Hydroxy-6-oxonona-2,4-diene-1,9-dioate => H+ + 2-Oxopent-4-enoate + Succinate | cytosol | 3.7.1.- | ECP03052934_RS03825 | -
OP4ENH: 2-oxopent-4-enoate hydratase | H2O + 2-Oxopent-4-enoate => 4-Hydroxy-2-oxopentanoate | cytosol | 4.2.1.80 | ECP03052934_RS03830 | -
HOPNTAL: 4-hydroxy-2-oxopentanoate aldolase | 4-Hydroxy-2-oxopentanoate => Acetaldehyde + Pyruvate | cytosol | 4.1.3.39 | ECP03052934_RS03840 | -
HKNTDH: 2-hydroxy-6-ketononotrienedioate hydrolase | H2O + 2-hydroxy-6-ketononatrienedioate => Fumarate + H+ + 2-Oxopent-4-enoate | cytosol | 3.7.1.14 | ECP03052934_RS03825 | -
MELTOX: Melilotate 3-monooxygenase | H+ + Melilotate + NADH + O2 => 3-(2,3-Dihydroxyphenyl)propanoate + H2O + NAD+ | cytosol | 1.14.13.4 | ECP03052934_RS03815 | -
PPPNDO: Phenylpropanoate Dioxygenase | H+ + NADH + O2 + Phenylpropanoate => cis-3-(3-carboxyethyl)-3,5-cyclohexadiene-1,2-diol + NAD+ | cytosol | 1.14.12.19 | ECP03052934_RS15755 or ECP03052934_RS15760 or (ECP03052934_RS15775 and ECP03052934_RS15765) | -
DHPPD: 2,3-dihydroxyphenylpropionate dehydrogenase | cis-3-(3-carboxyethyl)-3,5-cyclohexadiene-1,2-diol + NAD+ => 3-(2,3-Dihydroxyphenyl)propanoate + H+ + NADH | cytosol | 1.3.1.87 | ECP03052934_RS15770 | -
r0545: Phenylacetaldehyde:NAD+ Oxidoreductase Phenylalanine Metabolism Styrene Degradation | H2O + NAD+ + phenylacetaldehyde => 2 H+ + NADH + phenylacetate | cytosol | 1.2.1.5 | ECP03052934_RS09565 | -
PACCOAL: Phenylacetate Coenzyme A Ligase | ATP + CoA + phenylacetate => AMP + phenylacetyl-CoA(4-) + Diphosphate | cytosol | 6.2.1.30 | ECP03052934_RS09630 | -
PHACOAO: predicted multicomponent oxygenase/reductase subunit for phenylacetic acid degradation | H2O + O2 + phenylacetyl-CoA(4-) => cis-dihydrodiol derivative of phenylacetyl-CoA | cytosol | 1.14.13.149 | - | -
KACOAT2: Beta-ketoadipyl-CoA thiolase | CoA + cis-dihydrodiol derivative of phenylacetyl-CoA + H2O => Acetyl-CoA + 3-hydroxyadipyl-CoA | cytosol | 2.3.1.16 | - | -

Genes: ECP03052934_RS03815, 1116092.3.3132_10_13.peg, 1116092.3.3133_10_23.peg, 1116092.3.2884_9.peg, ECP03052934_RS15755, ECP03052934_RS15760, ECP03052934_RS05795, ECP03052934_RS11470, ECP03052934_RS16090, ECP03052934_RS15770, ECP03052934_RS20400, ECP03052934_RS11405, ECP03052934_RS03825, ECP03052934_RS03840, 1116092.3.1363_21.peg, 1116092.3.2564_20.peg, 1116092.3.4685_16.peg, 1116092.3.5019_21.peg, ECP03052934_RS03830, ECP03052934_RS09630, ECP03052934_RS24855, ECP03052934_RS15775, ECP03052934_RS15765, 1116092.3.1343_6.peg, ECP03052934_RS20100, ECP03052934_RS11400, 1116092.3.3980_1.peg, ECP03052934_RS09565